AGORA 1.03 Methyloversatilis universalis FAM5: Arginine and proline metabolism
Organism: Methyloversatilis universalis FAM5
26 reactions and 34 genes.

reaction | equation | compartment | EC | gene rule | PMID
1-Pyrroline-4-hydroxy-2-carboxylate aminohydrolase (decyclizing) | 1-Pyrroline-4-hydroxy-2-carboxylate + H2O + H+ ⇌ 2,5-Dioxopentanoate + Ammonium | cytosol | - | g.3.peg.1720 | -
5-deoxyadenosine nuclosidase | 5-Deoxyadenosine + H2O → 5-deoxyribose + Adenine | cytosol | - | - | -
N-acetylornithine carbamoyltransferase | N(2)-acetyl-L-ornithine + Carbamoyl phosphate → N-Acetyl-L-citrulline + phosphate | cytosol | - | 1000565.3.peg.2652 | -
acetylornithine transaminase | N(2)-acetyl-L-ornithine + 2-Oxoglutarate ⇌ 2-acetamido-5-oxopentanoate + L-glutamate(1-) | cytosol | 2.6.1.11 | 1000565.3.peg.2651 | -
glutamate 5-kinase | ATP + L-glutamate(1-) → ADP + L-Glutamate 5-phosphate | cytosol | 2.7.2.11 | 1000565.3.peg.162 | -
Glutamate-5-semialdehyde dehydrogenase, reversible | L-Glutamate 5-phosphate + H+ + NADPH ⇌ L-Glutamate 5-semialdehyde + NADP+ + phosphate | cytosol | - | 1000565.3.peg.2002 | -
ornithine transacetylase | N(2)-acetyl-L-ornithine + L-glutamate(1-) ⇌ N-acetyl-L-glutamate(2-) + Ornithine | cytosol | 2.3.1.35 | 1000565.3.peg.2403 | -
acetylglutamate kinase | N-acetyl-L-glutamate(2-) + ATP → N-acetyl-L-gamma-glutamyl phosphate(3-) + ADP | cytosol | 2.7.2.8 | 1000565.3.peg.2734 | -
putative succinylornthine synthesis (hypothetical reaction) | Ornithine + Succinate → H2O + N2-Succinyl-L-ornithine | cytosol | - | - | -
N-succinyl-L-ornithine transcarbamylase | Carbamoyl phosphate + N2-Succinyl-L-ornithine → phosphate + N-succinyl-L-citrulline | cytosol | - | - | -
N-succinyl-L-citrulline desuccinylase (spontaneous) | H2O + N-succinyl-L-citrulline → L-citrulline + H+ + Succinate | cytosol | - | - | -
ornithine cyclodeaminase | Ornithine → Ammonium + L-proline | cytosol | 4.3.1.12 | 1000565.3.peg.2297 | -
L-ProlineNADP+ 5-oxidoreductase | NADP+ + L-proline ⇌ 1-Pyrroline-5-carboxylate + 2 H+ + NADPH | cytosol | - | 1000565.3.peg.2801 | -
L-ProlineNAD+ 5-Oxidoreductase | NAD+ + L-proline → 1-Pyrroline-5-carboxylate + 2 H+ + NADH | cytosol | 1.5.1.2, 1.5.99.8 | g.3.peg.2612 | -
amidase | 4-Guanidinobutanamide + H2O → 4-Guanidinobutanoate + Ammonium | cytosol | 3.5.1.4 | g.3.peg.2805 | -
amidase | H2O + 2-Phenylacetamide → Ammonium + phenylacetate | cytosol | 3.5.1.11, 3.5.1.4 | g.3.peg.2805 | -
amidase | Acetamide + H2O → acetate + Ammonium | cytosol | 3.5.1.4 | g.3.peg.2805 | -
amidase | Acrylamide + H2O → acrylate + Ammonium | cytosol | 3.5.1.4 | g.3.peg.2805 | -
arginine decarboxylase | L-argininium(1+) + H+ → agmatinium(2+) + CO2 | cytosol | 4.1.1.19 | g.3.peg.1227 | -
L-Erythro-4-Hydroxyglutamate:2-Oxoglutarate Aminotransferase | 2-Oxoglutarate + erythro-4-hydroxy-L-glutamate(1-) → 4-hydroxy-2-oxoglutarate(2-) + L-glutamate(1-) | cytosol | 2.6.1.23 | g.3.peg.3231 or g.3.peg.2632 or g.3.peg.3306 or g.3.peg.3613 or g.3.peg.3546 or g.3.peg.2388 or g.3.peg.3827 or g.3.peg.1350 | -
gamma-glutamyl-gamma aminobutyric acid dehydrogenase | gamma-glutamyl-gamma-butyraldehyde + H2O + NADP+ ⇌ gamma-glutamyl-gamma aminobutyric acid + 2 H+ + NADPH | cytosol | 1.2.1.- | g.3.peg.1429 | -
Gamma-glutamyl-gamma aminobutyric acid dehydrogenase, NAD | gamma-glutamyl-gamma-butyraldehyde + H2O + NAD+ ⇌ gamma-glutamyl-gamma aminobutyric acid + 2 H+ + NADH | cytosol | - | g.3.peg.1429 | -
5-Methylthioadenosine Phosphorylase | 5-Methylthioadenosine + phosphate → 5-Methylthio-5-deoxy-D-ribose 1-phosphate + Adenine | cytosol | 2.4.2.28 | g.3.peg.976 | -
5-Methylthioribose-1-Phosphate Isomerase | 5-Methylthio-5-deoxy-D-ribose 1-phosphate ⇌ 5-Methylthio-5-deoxy-D-ribulose 1-phosphate | cytosol | 5.3.1.23 | g.3.peg.3126 | -
Succinylglutamate desuccinylase | H2O + N2-Succinyl-L-glutamate → L-glutamate(1-) + Succinate | cytosol | 3.5.1.96 | ((g.3.peg.3103)) or ((g.3.peg.3103)) | -
urease | H2O + 2 H+ + Urea → CO2 + 2 Ammonium | cytosol | 3.5.1.5 | ((g.3.peg.2746 or g.3.peg.3666) and (g.3.peg.2158 or g.3.peg.3565) and (g.3.peg.2991 or g.3.peg.3666)) or ((g.3.peg.2789) and (g.3.peg.2586) and (g.3.peg.2123) and (g.3.peg.3468 or g.3.peg.2745)) | -

Genes: g.3.peg.1720, 1000565.3.peg.2734, 1000565.3.peg.2652, 1000565.3.peg.2651, g.3.peg.2805, g.3.peg.1227, g.3.peg.3231, g.3.peg.2632, g.3.peg.3306, g.3.peg.3613, g.3.peg.3546, g.3.peg.2388, g.3.peg.3827, g.3.peg.1350, 1000565.3.peg.2002, g.3.peg.1429, 1000565.3.peg.162, g.3.peg.976, g.3.peg.3126, 1000565.3.peg.2297, 1000565.3.peg.2403, 1000565.3.peg.2801, g.3.peg.2612, g.3.peg.3103, g.3.peg.2746, g.3.peg.3666, g.3.peg.2158, g.3.peg.3565, g.3.peg.2991, g.3.peg.2789, g.3.peg.2586, g.3.peg.2123, g.3.peg.3468, g.3.peg.2745